GCF_000160535.1 (canc1993/cheshire-gapfilling): Cell Envelope Biosynthesis
Organism: an organism or community that the file does not name
118 reactions and 32 genes.
The model file names no subsystems; reactions are grouped by the subsystem or pathway that their identifiers have in BiGG, VMH, KEGG or MetaCyc, so a group may be only a fragment of its pathway.

reaction | equation | compartment | EC | gene rule | PMID
3-oxoacyl-[acyl-carrier-protein] reductase (n-C4:0) | Acetoacetyl-ACP + H+ + NADPH <-> (3R)-3-Hydroxyacyl-[acyl-carrier protein] + NADP+ | cytosol | 1.1.1.100 | WP_044123183.1 | -
3-hydroxyacyl-[acyl-carrier-protein] dehydratase (n-C4:0) | (3R)-3-Hydroxyacyl-[acyl-carrier protein] -> But-2-enoyl-[acyl-carrier protein] + H2O | cytosol | 4.2.1.58 | - | -
Enoyl-[acyl-carrier-protein] reductase (NADH) (n-C4:0) | But-2-enoyl-[acyl-carrier protein] + H+ + NADH -> Butyryl-ACP (n-C4:0ACP) + NAD+ | cytosol | 2.3.1.- | WP_007174860.1 | -
3-oxoacyl-[acyl-carrier-protein] synthase (n-C6:0) | Butyryl-ACP (n-C4:0ACP) + H+ + Malonyl-[acyl-carrier protein] -> 3-Oxohexanoyl-[acyl-carrier protein] + Acyl carrier protein + CO2 | cytosol | 2.3.1.86 | G_WP_007173595_1 or WP_007174648.1 | -
3-oxoacyl-[acyl-carrier-protein] reductase (n-C6:0) | 3-Oxohexanoyl-[acyl-carrier protein] + H+ + NADPH <-> (R)-3-Hydroxyhexanoyl-[acyl-carrier protein] + NADP+ | cytosol | 2.3.1.86 | WP_044123183.1 | -
3-hydroxyacyl-[acyl-carrier-protein] dehydratase (n-C6:0) | (R)-3-Hydroxyhexanoyl-[acyl-carrier protein] -> H2O + Trans-Hex-2-enoyl-[acyl-carrier protein] | cytosol | 4.2.1.59 | - | -
Enoyl-[acyl-carrier-protein] reductase (NADH) (n-C6:0) | H+ + NADH + Trans-Hex-2-enoyl-[acyl-carrier protein] -> Hexanoyl-ACP (n-C6:0ACP) + NAD+ | cytosol | 2.3.1.- | WP_007174860.1 | -
3-oxoacyl-[acyl-carrier-protein] synthase (n-C8:0) | H+ + Hexanoyl-ACP (n-C6:0ACP) + Malonyl-[acyl-carrier protein] -> 3-Oxooctanoyl-[acyl-carrier protein] + Acyl carrier protein + CO2 | cytosol | 2.3.1.86 | G_WP_007173595_1 or WP_007174648.1 | -
3-oxoacyl-[acyl-carrier-protein] reductase (n-C8:0) | 3-Oxooctanoyl-[acyl-carrier protein] + H+ + NADPH <-> (R)-3-Hydroxyoctanoyl-[acyl-carrier protein] + NADP+ | cytosol | 2.3.1.86 | WP_044123183.1 | -
3-hydroxyacyl-[acyl-carrier-protein] dehydratase (n-C8:0) | (R)-3-Hydroxyoctanoyl-[acyl-carrier protein] -> H2O + Trans-Oct-2-enoyl-[acyl-carrier protein] | cytosol | 4.2.1.59 | - | -
Enoyl-[acyl-carrier-protein] reductase (NADH) (n-C8:0) | H+ + NADH + Trans-Oct-2-enoyl-[acyl-carrier protein] -> NAD+ + Octanoyl-ACP (n-C8:0ACP) | cytosol | 2.3.1.- | WP_007174860.1 | -
3-oxoacyl-[acyl-carrier-protein] synthase (n-C10:0) | H+ + Malonyl-[acyl-carrier protein] + Octanoyl-ACP (n-C8:0ACP) -> 3-Oxodecanoyl-[acyl-carrier protein] + Acyl carrier protein + CO2 | cytosol | 2.3.1.86 | G_WP_007173595_1 or WP_007174648.1 | -
3-oxoacyl-[acyl-carrier-protein] reductase (n-C10:0) | 3-Oxodecanoyl-[acyl-carrier protein] + H+ + NADPH <-> (R)-3-Hydroxydecanoyl-[acyl-carrier protein] + NADP+ | cytosol | 2.3.1.86 | WP_044123183.1 | -
3-hydroxyacyl-[acyl-carrier-protein] dehydratase (n-C10:0) | (R)-3-Hydroxydecanoyl-[acyl-carrier protein] -> H2O + Trans-Dec-2-enoyl-[acyl-carrier protein] | cytosol | 4.2.1.59 | - | -
Enoyl-[acyl-carrier-protein] reductase (NADH) (n-C10:0) | H+ + NADH + Trans-Dec-2-enoyl-[acyl-carrier protein] -> Decanoyl-ACP (n-C10:0ACP) + NAD+ | cytosol | 2.3.1.- | WP_007174860.1 | -
3-oxoacyl-[acyl-carrier-protein] synthase (n-C12:0) | Decanoyl-ACP (n-C10:0ACP) + H+ + Malonyl-[acyl-carrier protein] -> 3-Oxododecanoyl-[acyl-carrier protein] + Acyl carrier protein + CO2 | cytosol | 2.3.1.86 | G_WP_007173595_1 or WP_007174648.1 | -
3-oxoacyl-[acyl-carrier-protein] reductase (n-C12:0) | 3-Oxododecanoyl-[acyl-carrier protein] + H+ + NADPH <-> (R)-3-Hydroxydodecanoyl-[acyl-carrier protein] + NADP+ | cytosol | 2.3.1.86 | WP_044123183.1 | -
3-hydroxyacyl-[acyl-carrier-protein] dehydratase (n-C12:0) | (R)-3-Hydroxydodecanoyl-[acyl-carrier protein] -> H2O + Trans-Dodec-2-enoyl-[acyl-carrier protein] | cytosol | 4.2.1.59 | - | -
Enoyl-[acyl-carrier-protein] reductase (NADH) (n-C12:0) | H+ + NADH + Trans-Dodec-2-enoyl-[acyl-carrier protein] -> Dodecanoyl-ACP (n-C12:0ACP) + NAD+ | cytosol | 2.3.1.- | WP_007174860.1 | -
3-oxoacyl-[acyl-carrier-protein] synthase (n-C14:0) | Dodecanoyl-ACP (n-C12:0ACP) + H+ + Malonyl-[acyl-carrier protein] -> 3-Oxotetradecanoyl-[acyl-carrier protein] + Acyl carrier protein + CO2 | cytosol | 2.3.1.86 | G_WP_007173595_1 or WP_007174648.1 | -
3-oxoacyl-[acyl-carrier-protein] reductase (n-C14:0) | 3-Oxotetradecanoyl-[acyl-carrier protein] + H+ + NADPH <-> (R)-3-Hydroxytetradecanoyl-[acyl-carrier protein] + NADP+ | cytosol | 2.3.1.86 | WP_044123183.1 | -
3-hydroxyacyl-[acyl-carrier-protein] dehydratase (n-C14:0) | (R)-3-Hydroxytetradecanoyl-[acyl-carrier protein] -> H2O + Trans-Tetradec-2-enoyl-[acyl-carrier protein] | cytosol | 4.2.1.59 | - | -
Enoyl-[acyl-carrier-protein] reductase (NADH) (n-C14:0) | H+ + NADH + Trans-Tetradec-2-enoyl-[acyl-carrier protein] -> Myristoyl-ACP (n-C14:0ACP) + NAD+ | cytosol | 2.3.1.- | WP_007174860.1 | -
3-oxoacyl-[acyl-carrier-protein] synthase (n-C16:0) | H+ + Malonyl-[acyl-carrier protein] + Myristoyl-ACP (n-C14:0ACP) -> 3-Oxohexadecanoyl-[acyl-carrier protein] + Acyl carrier protein + CO2 | cytosol | 2.3.1.86 | G_WP_007173595_1 or WP_007174648.1 | -
3-oxoacyl-[acyl-carrier-protein] reductase (n-C16:0) | 3-Oxohexadecanoyl-[acyl-carrier protein] + H+ + NADPH <-> R-3-hydroxypalmitoyl-[acyl-carrier protein] + NADP+ | cytosol | 2.3.1.86 | WP_044123183.1 | -
3-hydroxyacyl-[acyl-carrier-protein] dehydratase (n-C16:0) | R-3-hydroxypalmitoyl-[acyl-carrier protein] -> H2O + Trans-Hexadec-2-enoyl-[acyl-carrier protein] | cytosol | 4.2.1.59 | - | -
Enoyl-[acyl-carrier-protein] reductase (NADH) (n-C16:0) | H+ + NADH + Trans-Hexadec-2-enoyl-[acyl-carrier protein] -> NAD+ + Palmitoyl-ACP (n-C16:0ACP) | cytosol | 1.3.1.9 | WP_007174860.1 | -
3-oxoacyl-[acyl-carrier-protein] synthase (n-C18:0) | H+ + Malonyl-[acyl-carrier protein] + Palmitoyl-ACP (n-C16:0ACP) -> 3-Oxooctadecanoyl-[acyl-carrier protein] + Acyl carrier protein + CO2 | cytosol | 2.3.1.41 | G_WP_007173595_1 or WP_007174648.1 | -
3-oxoacyl-[acyl-carrier-protein] reductase (n-C18:0) | 3-Oxooctadecanoyl-[acyl-carrier protein] + H+ + NADPH <-> (R)-3-Hydroxyoctadecanoyl-[acyl-carrier protein] + NADP+ | cytosol | 1.1.1.100 | WP_044123183.1 | -
3-hydroxyacyl-[acyl-carrier-protein] dehydratase (n-C18:0) | (R)-3-Hydroxyoctadecanoyl-[acyl-carrier protein] -> H2O + Trans-octadec-2-enoyl-[acyl-carrier protein] | cytosol | 4.2.1.61 | - | -
Enoyl-[acyl-carrier-protein] reductase (NADH) (n-C18:0) | H+ + NADH + Trans-octadec-2-enoyl-[acyl-carrier protein] -> NAD+ + Octadecanoyl-ACP (n-C18:0ACP) | cytosol | 1.3.1.9 | WP_007174860.1 | -
Enoyl-[acyl-carrier-protein] reductase (NADPH) (n-C18:0) | H+ + NADPH + Trans-octadec-2-enoyl-[acyl-carrier protein] -> NADP+ + Octadecanoyl-ACP (n-C18:0ACP) | cytosol | 1.3.1.10 | WP_007174860.1 | -
Acyl-[acyl-carrier-protein] synthetase (n-C14:0) | Acyl carrier protein + ATP + Tetradecanoate (n-C14:0) -> AMP + Myristoyl-ACP (n-C14:0ACP) + Diphosphate | cytosol | 6.2.1.20 | G_WP_007173195_1 or WP_007174647.1 or WP_007175083.1 | -
Acyl-[acyl-carrier-protein] synthetase  (n-C14:1) | Acyl carrier protein + ATP + Tetradecenoate (n-C14:1) -> AMP + Diphosphate + Cis-tetradec-7-enoyl-[acyl-carrier protein] (n-C14:1) | cytosol | 6.2.1.20 | G_WP_007173195_1 or WP_007174647.1 or WP_007175083.1 | -
3-oxoacyl-[acyl-carrier-protein] synthase (n-C16:1) | H+ + Malonyl-[acyl-carrier protein] + Cis-tetradec-7-enoyl-[acyl-carrier protein] (n-C14:1) -> 3-oxo-cis-palm-9-eoyl-[acyl-carrier protein] + Acyl carrier protein + CO2 | cytosol | 2.3.1.41 | G_WP_007173595_1 or WP_007174648.1 | -
3-oxoacyl-[acyl-carrier-protein] reductase (n-C16:1) | 3-oxo-cis-palm-9-eoyl-[acyl-carrier protein] + H+ + NADPH -> (R)-3-hydroxy-cis-palm-9-eoyl-[acyl-carrier protein] + NADP+ | cytosol | 1.1.1.100 | WP_044123183.1 | -
3-hydroxyacyl-[acyl-carrier-protein] dehydratase (n-C16:1) | (R)-3-hydroxy-cis-palm-9-eoyl-[acyl-carrier protein] -> H2O + Trans-3-cis-9-palmitoleoyl-[acyl-carrier protein] | cytosol | 4.2.1.61 | - | -
Enoyl-[acyl-carrier-protein] reductase (NADH) (n-C16:1) | H+ + NADH + Trans-3-cis-9-palmitoleoyl-[acyl-carrier protein] -> Cis-hexadec-9-enoyl-[acyl-carrier protein] (n-C16:1) + NAD+ | cytosol | 1.3.1.9 | WP_007174860.1 | -
3-oxoacyl-[acyl-carrier-protein] synthase (n-C18:1) | H+ + Cis-hexadec-9-enoyl-[acyl-carrier protein] (n-C16:1) + Malonyl-[acyl-carrier protein] -> 3-oxo-cis-vacc-11-enoyl-[acyl-carrier protein] + Acyl carrier protein + CO2 | cytosol | 2.3.1.179 | G_WP_007173595_1 or WP_007174648.1 | -
3-oxoacyl-[acyl-carrier-protein] reductase (n-C18:1) | 3-oxo-cis-vacc-11-enoyl-[acyl-carrier protein] + H+ + NADPH -> (R)-3-hydroxy-cis-vacc-11-enoyl-[acyl-carrier protein] + NADP+ | cytosol | 1.1.1.100 | WP_044123183.1 | -
3-hydroxyacyl-[acyl-carrier-protein] dehydratase (n-C18:1) | (R)-3-hydroxy-cis-vacc-11-enoyl-[acyl-carrier protein] -> H2O + Trans-3-cis-11-vacceoyl-[acyl-carrier protein] | cytosol | 4.2.1.61 | - | -
Enoyl-[acyl-carrier-protein] reductase (NADH) (n-C18:1) | H+ + NADH + Trans-3-cis-11-vacceoyl-[acyl-carrier protein] -> NAD+ + Cis-octadec-11-enoyl-[acyl-carrier protein] (n-C18:1) | cytosol | 1.3.1.9 | WP_007174860.1 | -
Enoyl-[acyl-carrier-protein] reductase (NADPH) (n-C18:1) | H+ + NADPH + Trans-3-cis-11-vacceoyl-[acyl-carrier protein] -> NADP+ + Cis-octadec-11-enoyl-[acyl-carrier protein] (n-C18:1) | cytosol | 1.3.1.10 | WP_007174860.1 | -
Acyl-[acyl-carrier-protein] synthetase  (n-C16:0) | Acyl carrier protein + ATP + Hexadecanoate (n-C16:0) -> AMP + Palmitoyl-ACP (n-C16:0ACP) + Diphosphate | cytosol | 6.2.1.20 | G_WP_007173195_1 or WP_007174647.1 or WP_007175083.1 | -
Acyl-[acyl-carrier-protein] synthetase  (n-C16:1) | Acyl carrier protein + ATP + Hexadecenoate (n-C16:1) -> AMP + Cis-hexadec-9-enoyl-[acyl-carrier protein] (n-C16:1) + Diphosphate | cytosol | - | G_WP_007173195_1 or WP_007174647.1 or WP_007175083.1 | -
Acyl-[acyl-carrier-protein] synthetase  (n-C18:1) | Acyl carrier protein + ATP + Octadecenoate (n-C18:1) -> AMP + Cis-octadec-11-enoyl-[acyl-carrier protein] (n-C18:1) + Diphosphate | cytosol | - | G_WP_007173195_1 or WP_007174647.1 or WP_007175083.1 | -
Acyl-[acyl-carrier-protein] synthetase  (n-C18:0) | Acyl carrier protein + ATP + Octadecanoate (n-C18:0) -> AMP + Octadecanoyl-ACP (n-C18:0ACP) + Diphosphate | cytosol | 6.2.1.20 | G_WP_007173195_1 or WP_007174647.1 or WP_007175083.1 | -
Acyl-[acyl-carrier-protein] synthetase  (n-C12:0) | Acyl carrier protein + ATP + Dodecanoate (n-C12:0) -> AMP + Dodecanoyl-ACP (n-C12:0ACP) + Diphosphate | cytosol | 6.2.1. | G_WP_007173195_1 or WP_007174647.1 or WP_007175083.1 | -
Acyl-[acyl-carrier-protein] synthetase  (n-C10:0) | Acyl carrier protein + ATP + Decanoate (n-C10:0) -> AMP + Decanoyl-ACP (n-C10:0ACP) + Diphosphate | cytosol | 6.2.1.20 | G_WP_007173195_1 or WP_007174647.1 or WP_007175083.1 | -
Acyl-[acyl-carrier-protein] synthetase  (n-C8:0) | Acyl carrier protein + ATP + Octanoate (n-C8:0) -> AMP + Octanoyl-ACP (n-C8:0ACP) + Diphosphate | cytosol | 6.2.1. | G_WP_007173195_1 or WP_007174647.1 or WP_007175083.1 | -
Enoyl-[acyl-carrier-protein] reductase (NADPH) (n-C16:1) | H+ + NADPH + Trans-3-cis-9-palmitoleoyl-[acyl-carrier protein] -> Cis-hexadec-9-enoyl-[acyl-carrier protein] (n-C16:1) + NADP+ | cytosol | 1.3.1.10 | WP_007174860.1 | -
Enoyl-[acyl-carrier-protein] reductase (NADPH) (n-C16:0) | H+ + NADPH + Trans-Hexadec-2-enoyl-[acyl-carrier protein] -> NADP+ + Palmitoyl-ACP (n-C16:0ACP) | cytosol | 1.3.1.10 | WP_007174860.1 | -
Enoyl-[acyl-carrier-protein] reductase (NADPH) (n-C14:0) | H+ + NADPH + Trans-Tetradec-2-enoyl-[acyl-carrier protein] -> Myristoyl-ACP (n-C14:0ACP) + NADP+ | cytosol | 2.3.1.86 | WP_007174860.1 | -
Enoyl-[acyl-carrier-protein] reductase (NADPH) (n-C12:0) | H+ + NADPH + Trans-Dodec-2-enoyl-[acyl-carrier protein] -> Dodecanoyl-ACP (n-C12:0ACP) + NADP+ | cytosol | 2.3.1.86 | WP_007174860.1 | -
Enoyl-[acyl-carrier-protein] reductase (NADPH) (n-C10:0) | H+ + NADPH + Trans-Dec-2-enoyl-[acyl-carrier protein] -> Decanoyl-ACP (n-C10:0ACP) + NADP+ | cytosol | 2.3.1.86 | WP_007174860.1 | -
Trans-2-decenoyl-ACP isomerase | Trans-Dec-2-enoyl-[acyl-carrier protein] <-> Cis-dec-3-enoyl-[acyl-carrier protein] (n-C10:1) | cytosol | - | - | -
3-oxoacyl-[acyl-carrier-protein] synthase (n-C12:1) | Cis-dec-3-enoyl-[acyl-carrier protein] (n-C10:1) + H+ + Malonyl-[acyl-carrier protein] -> 3-oxo-cis-dodec-5-enoyl-[acyl-carrier protein] + Acyl carrier protein + CO2 | cytosol | 2.3.1.41 | G_WP_007173595_1 or WP_007174648.1 | -
3-oxoacyl-[acyl-carrier-protein] reductase (n-C12:1) | 3-oxo-cis-dodec-5-enoyl-[acyl-carrier protein] + H+ + NADPH -> (R)-3-hydroxy-cis-dodec-5-enoyl-[acyl-carrier protein] + NADP+ | cytosol | 1.1.1.100 | WP_044123183.1 | -
3-hydroxyacyl-[acyl-carrier-protein] dehydratase (n-C12:1) | (R)-3-hydroxy-cis-dodec-5-enoyl-[acyl-carrier protein] -> H2O + Trans-3-cis-5-dodecenoyl-[acyl-carrier protein] | cytosol | 4.2.1.61 | - | -
Enoyl-[acyl-carrier-protein] reductase (NADH) (n-C12:1) | H+ + NADH + Trans-3-cis-5-dodecenoyl-[acyl-carrier protein] -> Cis-dodec-5-enoyl-[acyl-carrier protein] (n-C12:1) + NAD+ | cytosol | 1.3.1.9 | WP_007174860.1 | -
3-oxoacyl-[acyl-carrier-protein] synthase (n-C14:1) | Cis-dodec-5-enoyl-[acyl-carrier protein] (n-C12:1) + H+ + Malonyl-[acyl-carrier protein] -> 3-oxo-cis-myristol-7-eoyl-[acyl-carrier protein] + Acyl carrier protein + CO2 | cytosol | 2.3.1.41 | G_WP_007173595_1 or WP_007174648.1 | -
3-oxoacyl-[acyl-carrier-protein] reductase (n-C14:1) | 3-oxo-cis-myristol-7-eoyl-[acyl-carrier protein] + H+ + NADPH -> (R)-3-hydroxy-cis-myristol-7-eoyl-[acyl-carrier protein] + NADP+ | cytosol | 1.1.1.100 | WP_044123183.1 | -
3-hydroxyacyl-[acyl-carrier-protein] dehydratase (n-C14:1) | (R)-3-hydroxy-cis-myristol-7-eoyl-[acyl-carrier protein] -> H2O + Trans-3-cis-7-myristoleoyl-[acyl-carrier protein] | cytosol | 4.2.1.61 | - | -
Enoyl-[acyl-carrier-protein] reductase (NADH) (n-C14:1) | H+ + NADH + Trans-3-cis-7-myristoleoyl-[acyl-carrier protein] -> NAD+ + Cis-tetradec-7-enoyl-[acyl-carrier protein] (n-C14:1) | cytosol | 1.3.1.9 | WP_007174860.1 | -
Enoyl-[acyl-carrier-protein] reductase (NADPH) (n-C14:1) | H+ + NADPH + Trans-3-cis-7-myristoleoyl-[acyl-carrier protein] -> NADP+ + Cis-tetradec-7-enoyl-[acyl-carrier protein] (n-C14:1) | cytosol | 1.3.1.10 | WP_007174860.1 | -
Enoyl-[acyl-carrier-protein] reductase (NADPH) (n-C12:1) | H+ + NADPH + Trans-3-cis-5-dodecenoyl-[acyl-carrier protein] -> Cis-dodec-5-enoyl-[acyl-carrier protein] (n-C12:1) + NADP+ | cytosol | 1.3.1.10 | WP_007174860.1 | -
Enoyl-[acyl-carrier-protein] reductase (NADPH) (n-C8:0) | H+ + NADPH + Trans-Oct-2-enoyl-[acyl-carrier protein] -> NADP+ + Octanoyl-ACP (n-C8:0ACP) | cytosol | 2.3.1.86 | WP_007174860.1 | -
Enoyl-[acyl-carrier-protein] reductase (NADPH) (n-C6:0) | H+ + NADPH + Trans-Hex-2-enoyl-[acyl-carrier protein] -> Hexanoyl-ACP (n-C6:0ACP) + NADP+ | cytosol | 2.3.1.86 | WP_007174860.1 | -
Enoyl-[acyl-carrier-protein] reductase (NADPH) (n-C4:0) | But-2-enoyl-[acyl-carrier protein] + H+ + NADPH -> Butyryl-ACP (n-C4:0ACP) + NADP+ | cytosol | 2.3.1.86 | WP_007174860.1 | -
D-alanine-D-alanine ligase (reversible) | 2 D-Alanine + ATP <-> ADP + D-Alanyl-D-alanine + H+ + Phosphate | cytosol | 6.3.2.4 | WP_007173463.1 | -
UDP-N-acetylmuramoyl-L-alanyl-D-glutamyl-meso-2,6-diaminopimeloyl-D-alanyl-D-alanine synthetase | D-Alanyl-D-alanine + ATP + UDP-N-acetylmuramoyl-L-alanyl-D-gamma-glutamyl-meso-2,6-diaminopimelate -> ADP + H+ + Phosphate + UDP-N-acetylmuramoyl-L-alanyl-D-glutamyl-meso-2,6-diaminopimeloyl-D-alanyl-D-alanine | cytosol | 6.3.2.10 | G_WP_007173133_1 or WP_044123613.1 | -
Phospho-N-acetylmuramoyl-pentapeptide-transferase (meso-2,6-diaminopimelate) | Undecaprenyl phosphate + UDP-N-acetylmuramoyl-L-alanyl-D-glutamyl-meso-2,6-diaminopimeloyl-D-alanyl-D-alanine -> Undecaprenyl-diphospho-N-acetylmuramoyl-L-alanyl-D-glutamyl-meso-2,6-diaminopimeloyl-D-alanyl-D-alanine + UMP | cytosol | 2.7.8.13 | WP_007175069.1 | -
UDP-N-acetylglucosamine-N-acetylmuramyl-(pentapeptide)pyrophosphoryl-undecaprenol N-acetylglucosamine transferase | UDP-N-acetyl-D-glucosamine + Undecaprenyl-diphospho-N-acetylmuramoyl-L-alanyl-D-glutamyl-meso-2,6-diaminopimeloyl-D-alanyl-D-alanine -> H+ + Undecaprenyl-diphospho-N-acetylmuramoyl-(N-acetylglucosamine)-L-ala-D-glu-meso-2,6-diaminopimeloyl-D-ala-D-ala + UDP | cytosol | 2.4.1.227 | WP_007175066.1 | -
PBP substrate translocator | Undecaprenyl-diphospho-N-acetylmuramoyl-(N-acetylglucosamine)-L-ala-D-glu-meso-2,6-diaminopimeloyl-D-ala-D-ala [cytosol] <-> Undecaprenyl-diphospho-N-acetylmuramoyl-(N-acetylglucosamine)-L-ala-D-glu-meso-2,6-diaminopimeloyl-D-ala-D-ala [extracellular space] | several | - | - | -
Fatty-acid-CoA ligase (decanoate transport via vectoral Co-A coupling) | ATP [cytosol] + CoA [cytosol] + Decanoate (n-C10:0) [periplasm] + H+ [periplasm] -> AMP [cytosol] + Decanoyl-CoA (n-C10:0CoA) [cytosol] + H+ [cytosol] + Diphosphate [cytosol] | several | - | G_WP_007173195_1 or WP_007175083.1 or WP_007175411.1 | -
Fatty-acid-CoA thioesterase (decanoate) | Decanoyl-CoA (n-C10:0CoA) + H2O -> CoA + Decanoate (n-C10:0) + H+ | cytosol | 3.1.2.2 | - | -
Fatty-acid-CoA ligase (dodecanoate transport via vectoral Co-A coupling) | ATP [cytosol] + CoA [cytosol] + Dodecanoate (n-C12:0) [periplasm] + H+ [periplasm] -> AMP [cytosol] + Dodecanoyl-CoA (n-C12:0CoA) [cytosol] + H+ [cytosol] + Diphosphate [cytosol] | several | - | G_WP_007173195_1 or WP_007175083.1 or WP_007175411.1 | -
Fatty-acid-CoA ligase (tetradecanoate transport via vectoral Co-A coupling) | ATP [cytosol] + CoA [cytosol] + H+ [periplasm] + Tetradecanoate (n-C14:0) [periplasm] -> AMP [cytosol] + H+ [cytosol] + Diphosphate [cytosol] + Tetradecanoyl-CoA (n-C14:0CoA) [cytosol] | several | - | G_WP_007173195_1 or WP_007175083.1 or WP_007175411.1 | -
Fatty-acid-CoA thioesterase (tetradecanoate) | H2O + Tetradecanoyl-CoA (n-C14:0CoA) -> CoA + H+ + Tetradecanoate (n-C14:0) | cytosol | 3.1.2.2 | - | -
Fatty-acid-CoA ligase (tetradecenoate transport via vectoral Co-A coupling) | ATP [cytosol] + CoA [cytosol] + H+ [periplasm] + Tetradecenoate (n-C14:1) [periplasm] -> AMP [cytosol] + H+ [cytosol] + Diphosphate [cytosol] + Tetradecenoyl-CoA (n-C14:1CoA) [cytosol] | several | - | G_WP_007173195_1 or WP_007175083.1 or WP_007175411.1 | -
Fatty-acid-CoA thioesterase (tetradecenoate) | H2O + Tetradecenoyl-CoA (n-C14:1CoA) -> CoA + H+ + Tetradecenoate (n-C14:1) | cytosol | - | - | -
Fatty-acid-CoA ligase (hexadecanoate transport via vectoral Co-A coupling) | ATP [cytosol] + CoA [cytosol] + H+ [periplasm] + Hexadecanoate (n-C16:0) [periplasm] -> AMP [cytosol] + H+ [cytosol] + Palmitoyl-CoA (n-C16:0CoA) [cytosol] + Diphosphate [cytosol] | several | - | G_WP_007173195_1 or WP_007175083.1 or WP_007175411.1 | -
Fatty-acid-CoA thioesterase (hexadecanoate) | H2O + Palmitoyl-CoA (n-C16:0CoA) -> CoA + H+ + Hexadecanoate (n-C16:0) | cytosol | 3.1.2.22 | - | -
Fatty-acid-CoA ligase (hexadecenoate transport via vectoral Co-A coupling) | ATP [cytosol] + CoA [cytosol] + H+ [periplasm] + Hexadecenoate (n-C16:1) [periplasm] -> AMP [cytosol] + H+ [cytosol] + Hexadecenoyl-CoA (n-C16:1CoA) [cytosol] + Diphosphate [cytosol] | several | - | G_WP_007173195_1 or WP_007175083.1 or WP_007175411.1 | -
Fatty-acid-CoA thioesterase (hexadecenoate) | H2O + Hexadecenoyl-CoA (n-C16:1CoA) -> CoA + H+ + Hexadecenoate (n-C16:1) | cytosol | - | - | -
Fatty-acid-CoA ligase (octadecanoate transport via vectoral Co-A coupling) | ATP [cytosol] + CoA [cytosol] + H+ [periplasm] + Octadecanoate (n-C18:0) [periplasm] -> AMP [cytosol] + H+ [cytosol] + Diphosphate [cytosol] + Stearoyl-CoA (n-C18:0CoA) [cytosol] | several | - | G_WP_007173195_1 or WP_007175083.1 or WP_007175411.1 | -
Fatty-acid-CoA thioesterase (octadecanoate) | H2O + Stearoyl-CoA (n-C18:0CoA) -> CoA + H+ + Octadecanoate (n-C18:0) | cytosol | 3.1.2.2 | - | -
Fatty-acid-CoA ligase (octadecenoate transport via vectoral Co-A coupling) | ATP [cytosol] + CoA [cytosol] + H+ [periplasm] + Octadecenoate (n-C18:1) [periplasm] -> AMP [cytosol] + H+ [cytosol] + Octadecenoyl-CoA (n-C18:1CoA) [cytosol] + Diphosphate [cytosol] | several | - | G_WP_007173195_1 or WP_007175083.1 or WP_007175411.1 | -
Fatty-acid-CoA thioesterase (octadecenoate) | H2O + Octadecenoyl-CoA (n-C18:1CoA) -> CoA + H+ + Octadecenoate (n-C18:1) | cytosol | - | - | -
Fatty-acid-CoA ligase (hexanoate transport via vectoral Co-A coupling) | ATP [cytosol] + CoA [cytosol] + H+ [periplasm] + Hexanoate (n-C6:0) [periplasm] -> AMP [cytosol] + H+ [cytosol] + Hexanoyl-CoA (n-C6:0CoA) [cytosol] + Diphosphate [cytosol] | several | - | G_WP_007173195_1 or WP_007175083.1 or WP_007175411.1 | -
Fatty-acid-CoA thioesterase (hexanoate) | H2O + Hexanoyl-CoA (n-C6:0CoA) -> CoA + H+ + Hexanoate (n-C6:0) | cytosol | - | - | -
Fatty-acid-CoA ligase (octanoate transport via vectoral Co-A coupling) | ATP [cytosol] + CoA [cytosol] + H+ [periplasm] + Octanoate (n-C8:0) [periplasm] -> AMP [cytosol] + H+ [cytosol] + Octanoyl-CoA (n-C8:0CoA) [cytosol] + Diphosphate [cytosol] | several | - | G_WP_007173195_1 or WP_007175083.1 or WP_007175411.1 | -
Fatty-acid-CoA thioesterase (octanoate) | H2O + Octanoyl-CoA (n-C8:0CoA) -> CoA + H+ + Octanoate (n-C8:0) | cytosol | - | - | -
Alpha-D-glucose cytidylyltransferase | CTP + D-Glucose 1-phosphate + H+ <-> Diphosphate + CDP-glucose | cytosol | 2.7.7.33 | - | -
CDP glucose 4 6 dehydratase | CDP-glucose -> H2O + CDP-4-dehydro-6-deoxy-D-glucose | cytosol | 4.2.1.45 | - | -
CDP 4 dehydro 6 deoxyglucose reductase | H+ + NADH + CDP-4-dehydro-6-deoxy-D-glucose -> H2O + NAD+ + CDP-4-dehydro-3-6-dideoxy-D-glucose | cytosol | - | - | -
CDP abequose synthase | H+ + NADH + CDP-4-dehydro-3-6-dideoxy-D-glucose -> NAD+ + CDP-abequose | cytosol | - | - | -
Glucose-1-phosphate thymidylyltransferase | DTTP + D-Glucose 1-phosphate + H+ -> DTDPglucose + Diphosphate | cytosol | 2.7.7.24 | WP_044123656.1 | -
DTDPglucose 4,6-dehydratase | DTDPglucose -> DTDP-4-dehydro-6-deoxy-D-glucose + H2O | cytosol | 4.2.1.46 | G_WP_007173808_1 or WP_007174420.1 | -
DTDP-4-dehydrorhamnose 3,5-epimerase | DTDP-4-dehydro-6-deoxy-D-glucose -> DTDP-4-dehydro-6-deoxy-L-mannose | cytosol | 5.1.3.13 | WP_044123135.1 | -
DTDP-4-dehydrorhamnose reductase | DTDP-4-dehydro-6-deoxy-L-mannose + H+ + NADPH -> DTDP-L-rhamnose + NADP+ | cytosol | 1.1.1.133 | WP_007173132.1 | -
Glutamate racemase | D-Glutamate <-> L-Glutamate | cytosol | 5.1.1.3 | WP_007174755.1 | -
Myo-inositol 1-phosphatase | H2O + 1D-myo-Inositol 1-phosphate -> Myo-Inositol + Phosphate | cytosol | 3.1.3.25 | - | -
O-antigen Acetyl-Transferase | Acetyl-CoA + Undecaprenyl diphosphate galactose-rhamnose-mannose-abequose -> CoA + Undecaprenyl diphosphate galactose-rhamnose-mannose-abequose-acetyl | cytosol | - | - | -
Phosphoglucosamine mutase | D-Glucosamine 1-phosphate <-> D-Glucosamine 6-phosphate | cytosol | 5.4.2.10 | G_WP_007173988_1 or WP_007175264.1 | -
Undecaprenyl-diphosphatase | H2O + Undecaprenyl diphosphate -> H+ + Phosphate + Undecaprenyl phosphate | cytosol | - | WP_007173155.1 | -
Undecaprenyl phosphate 4-amino-4-deoxy L-arabinose synthase | Undecaprenyl phosphate + Uridine 5''-diphospho-{beta}-4-deoxy-4-amino-L-arabinose -> Undecaprenyl phosphate-4-amino-4-deoxy-L-arabinose + UDP | cytosol | - | G_WP_007173979_1 or WP_044123425.1 | -
UDPglucose 6-dehydrogenase | H2O + 2 NAD+ + UDPglucose -> 3 H+ + 2 NADH + UDP-D-glucuronate | cytosol | 1.1.1.22 | WP_044123385.1 | -
Glucosamine-1-phosphate N-acetyltransferase | Acetyl-CoA + D-Glucosamine 1-phosphate -> N-Acetyl-D-glucosamine 1-phosphate + CoA + H+ | cytosol | 2.3.1.157 | - | -
UDP-N-acetylglucosamine diphosphorylase | N-Acetyl-D-glucosamine 1-phosphate + H+ + UTP -> Diphosphate + UDP-N-acetyl-D-glucosamine | cytosol | 2.7.7.23 | - | -
UDP-N-acetylglucosamine 1-carboxyvinyltransferase | Phosphoenolpyruvate + UDP-N-acetyl-D-glucosamine -> Phosphate + UDP-N-acetyl-3-O-(1-carboxyvinyl)-D-glucosamine | cytosol | 2.5.1.7 | WP_007174854.1 | -
UDP-N-acetylenolpyruvoylglucosamine reductase | H+ + NADPH + UDP-N-acetyl-3-O-(1-carboxyvinyl)-D-glucosamine -> NADP+ + UDP-N-acetylmuramate | cytosol | 1.3.1.98 | WP_007173959.1 | -
UDP-N-acetylmuramoyl-L-alanine synthetase | L-Alanine + ATP + UDP-N-acetylmuramate -> ADP + H+ + Phosphate + UDP-N-acetylmuramoyl-L-alanine | cytosol | 6.3.2.8 | WP_007175065.1 | -
UDP-N-acetylmuramoyl-L-alanyl-D-glutamate synthetase | ATP + D-Glutamate + UDP-N-acetylmuramoyl-L-alanine -> ADP + H+ + Phosphate + UDP-N-acetylmuramoyl-L-alanyl-D-glutamate | cytosol | 6.3.2.9 | WP_044123587.1 | -
UDP-N-acetylmuramoyl-L-alanyl-D-glutamyl-meso-2,6-diaminopimelate synthetase | Meso-2,6-Diaminoheptanedioate + ATP + UDP-N-acetylmuramoyl-L-alanyl-D-glutamate -> ADP + H+ + Phosphate + UDP-N-acetylmuramoyl-L-alanyl-D-gamma-glutamyl-meso-2,6-diaminopimelate | cytosol | 6.3.2.13 | G_WP_007175070_1 or WP_044123613.1 | -
Glutamine-fructose-6-phosphate transaminase | D-Fructose 6-phosphate + L-Glutamine -> D-Glucosamine 6-phosphate + L-Glutamate | cytosol | 2.6.1.16 | - | -
GDP-mannose phyrophosphatase | GDP-D-mannose + H2O -> GMP + 2 H+ + D-Mannose 1-phosphate | cytosol | 3.6.1.21 | - | -
Mannose-1-phosphate guanylyltransferase (GDP) | GDP + H+ + D-Mannose 1-phosphate -> GDP-D-mannose + Phosphate | cytosol | 2.7.7.22 | G_WP_007174421_1 or WP_007174809.1 | -